Lysine metabolism in Bifidobacterium breve DSM 20213 = JCM 1192
Subsystem of Bifidobacterium breve DSM 20213 (Lishijiagg/GEM_for_AI_training), a genome-scale metabolic model of Bifidobacterium breve DSM 20213 = JCM 1192. It holds 5 reactions and 5 genes.
The model file names no subsystems; reactions are grouped by the subsystem or pathway that their identifiers have in BiGG, VMH, KEGG or MetaCyc, so a group may be only a fragment of its pathway.

1. Acetyl-L,L-diaminopimelate aminotransferase (ACEDIPIT)
   2-Oxoglutarate + N6-Acetyl-LL-2,6-diaminoheptanedioate ⇌ N-Acetyl-L-2-amino-6-oxopimelate + L-glutamate  (cytosol)
   Genes: 518634.7.826.peg

2. Lysine biosynthesis AAA pathway 2/AcetylCoA to Lysine (ACCOALYS2)
   NADPH + N2-Acetyl-L-aminoadipyl-delta-phosphate + H+ → NADP+ + phosphate + N2-Acetyl-L-aminoadipate semialdehyde  (cytosol)
   Genes: asd or asd

3. N2-(D-1-carboxylethyl)-L-lysine:NADP+ oxidoreductase (L-lysine-forming) (CELYSOR)
   H2O + Lysopine + NADP+ ⇌ H+ + L-lysine + NADPH + Pyruvate  (cytosol)
   Genes: proC or proC

4. 4-hydroxy-tetrahydrodipicolinate synthase (4HTHDS)
   L-Aspartate 4-semialdehyde + Pyruvate ⇌ 4-hydroxy-tetrahydrodipicolinate + H2O + H+  (cytosol)
   Genes: 518634.7.503.peg

5. 4-hydroxy-tetrahydrodipicolinate reductase (4HTHDR)
   4-hydroxy-tetrahydrodipicolinate + H+ + NADH ⇌ H2O + NAD+ + 2,3,4,5-Tetrahydrodipicolinate  (cytosol)
   Genes: 518634.7.502.peg

Genes: 518634.7.826.peg, asd, 518634.7.502.peg, 518634.7.503.peg, proC